workspaceFinalTests12thSep (franciscozorrilla/Chalmers-iGEM2018): Pentose and glucuronate interconversions
Organism: an organism or community that the file does not name
15 reactions and 12 genes.

1. HMR_4592, EC 1.1.1.21
   D-xylose + H+ + NADPH ⇌ NADP+ + xylitol  (system)
   Genes: AKR1B1 or AKR1B10

2. HMR_4591, EC 1.1.1.15
   NAD+ + xylitol → H+ + L-xylulose + NADH  (system)
   Genes: PECR or MECR

3. HMR_4590, EC 1.1.1.10
   H+ + L-xylulose + NADPH → NADP+ + xylitol  (system)
   Genes: DCXR

4. HMR_4593, EC 1.1.1.9
   NAD+ + xylitol → D-xylulose + H+ + NADH  (system)

5. HMR_4595, EC 2.7.1.17
   ADP + D-xylulose-5-phosphate ⇌ ATP + D-xylulose  (system)
   Genes: XYLB

6. HMR_8342
   H+ + L-xylulose + NADH ⇌ L-arabitol + NAD+  (system)

7. HMR_8353
   3-dehydro-L-gulonate ⇌ CO2 + L-xylulose  (system)

8. HMR_4594, EC 1.1.1.179
   D-xylose + NADP+ → D-xylonolactone + H+ + NADPH  (system)
   Genes: DHDH

9. HMR_8341, EC 1.1.1.21, 1.1.1.2
   H+ + L-arabinose + NADPH → L-arabitol + NADP+  (system)
   Genes: AKR7A2 or AKR1B1 or AKR1A1

10. HMR_8352
   3-dehydro-L-gulonate + H+ + NADH ⇌ L-gulonate + NAD+  (system)

11. HMR_8344, EC 1.1.1.2
   glucuronate + H+ + NADPH ⇌ L-gulonate + NADP+  (system)
   Genes: AKR1A1

12. HMR_8726
   ATP + D-ribulose → ADP + ribulose-5-phosphate  (system)
   Genes: RBKS

13. HMR_8727, EC 2.4.1.117
   H2O + UDP-glucuronate → D-glucuronate 1-phosphate + UMP  (system)
   Genes: ALG5

14. HMR_8728
   D-glucuronate 1-phosphate + H2O → glucuronate + Pi  (system)

15. HMR_8729, EC 4.1.1.35
   H2O + UDP-glucuronate → glucuronate + UDP  (system)
   Genes: UXS1

Genes: DCXR, PECR, MECR, AKR1B1, AKR1B10, DHDH, XYLB, AKR7A2, AKR1A1, RBKS, ALG5, UXS1